Pyruvate metabolism in Escherichia coli TW10119
Subsystem of AGORA2 Escherichia coli TW10119, a genome-scale metabolic model of Escherichia coli TW10119, version 2.01. It holds 24 reactions and 34 genes.

1. acetaldehyde dehydrogenase (acetylating), EC 1.2.1.10
   Acetaldehyde + Coenzyme A + Nicotinamide adenine dinucleotide ⇌ Acetyl-CoA + proton + Nicotinamide adenine dinucleotide - reduced  (cytosol)
   Genes: ECTW10119_RS15620 or ECTW10119_RS08560
   MetaNetX MNXR353

2. Acetyl-CoA:carbon-dioxide ligase (ADP-forming), EC 6.4.1.2
   Acetyl-CoA + Carboxybiotin-carboxyl-carrier protein → Holocarboxylase (biotin covalent bound to Lys residue of apoC) + Malonyl-CoA  (cytosol)
   Genes: ECTW10119_RS09590 and ECTW10119_RS22970
   MetaNetX MNXR48676

3. Pyruvate-flavodoxin oxidoreductase (EC 1.2.7.-), EC 1.2.7.1
   Acetyl-CoA + Carbon dioxide + Reduced ferredoxin ⇌ Coenzyme A + Oxidized ferredoxin + proton + Pyruvate  (cytosol)
   Genes: ECTW10119_RS14735
   MetaNetX MNXR84837

4. D-Lactate Dehydrogenase, EC 1.1.1.28
   D-lactate + Nicotinamide adenine dinucleotide ⇌ proton + Nicotinamide adenine dinucleotide - reduced + Pyruvate  (cytosol)
   Genes: ECTW10119_RS10475 or ECTW10119_RS14725
   Rhea 16372; KEGG R00704; MetaNetX MNXR101037

5. pyruvate formate lyase, EC 2.3.1.54
   Coenzyme A + Pyruvate → Acetyl-CoA + Formate  (cytosol)
   Genes: (ECTW10119_RS05055 or ECTW10119_RS00575) or (ECTW10119_RS19045 or ECTW10119_RS00570 or ECTW10119_RS18640)
   MetaNetX MNXR4175

6. phosphotransacetylase, EC 2.3.1.8
   Acetyl-CoA + hydrogenphosphate ⇌ Acetyl phosphate + Coenzyme A  (cytosol)
   Genes: ECTW10119_RS09685
   MetaNetX MNXR4502

7. acetate kinase, EC 2.7.2.1
   Acetate + ATP ⇌ Acetyl phosphate + ADP  (cytosol)
   Genes: ECTW10119_RS09690 or ECTW10119_RS05050
   MetaNetX MNXR390

8. acylphosphatase (2), EC 3.6.1.7
   Acetyl phosphate + Water → Acetate + proton + hydrogenphosphate  (cytosol)
   Genes: ECTW10119_RS18320
   MetaNetX MNXR461

9. Formate-hydrogen lyase, EC 1.2.1.2, 1.12.1.2
   Formate + proton → Carbon dioxide + Hydrogen  (cytosol)
   MetaNetX MNXR68996

10. pyruvate oxidase, EC 1.2.2.2
   Water + Pyruvate + Ubiquinone-8 → Acetate + Carbon dioxide + Ubiquinol-8  (cytosol)
   Genes: ECTW10119_RS18785
   MetaNetX MNXR55841

11. 2-Oxogluterate synthase, EC 1.2.4.2, 1.8.1.4, 2.3.1.61
   Carbon dioxide + Nicotinamide adenine dinucleotide - reduced + Succinyl-CoA → 2-Oxoglutarate + Coenzyme A + Nicotinamide adenine dinucleotide  (cytosol)
   Genes: ECTW10119_RS19810 or ECTW10119_RS19805
   MetaNetX MNXR595

12. alcohol dehydrogenase (glycerol), EC 1.1.1.1
   D-Glyceraldehyde + proton + Nicotinamide adenine dinucleotide - reduced ⇌ Glycerol + Nicotinamide adenine dinucleotide  (cytosol)
   Genes: ECTW10119_RS22110 or ECTW10119_RS24455 or ECTW10119_RS02700 or ECTW10119_RS21085 or ECTW10119_RS15620
   MetaNetX MNXR68334

13. Lactaldehyde Dehydrogenase, EC 1.2.1.22
   Water + (S)-lactaldehyde + Nicotinamide adenine dinucleotide → 2 proton + L-lactate + Nicotinamide adenine dinucleotide - reduced  (cytosol)
   Genes: ECTW10119_RS02710 or ECTW10119_RS14635
   Rhea 14280; KEGG R01446; MetaNetX MNXR101018

14. L-Lactate dehydrogenase, irreversible
   2 Ferricytochrome c + L-lactate → 2 Ferrocytochrome C + 2 proton + Pyruvate  (cytosol)
   Genes: ECTW10119_RS02620

15. L-Lactate dehydrogenase (ubiquinone), EC 1.1.2.3
   L-lactate + Ubiquinone-8 → Pyruvate + Ubiquinol-8  (cytosol)
   Genes: ECTW10119_RS02620
   MetaNetX MNXR55668

16. L-Lactate dehydrogenase (menaquinone), EC 1.1.2.3
   L-lactate + Menaquinone 8 → Menaquinol 8 + Pyruvate  (cytosol)
   Genes: ECTW10119_RS02620
   MetaNetX MNXR69304

17. Malic Enzyme (NADP), EC 1.1.1.40
   L-malate + Nicotinamide adenine dinucleotide phosphate → Carbon dioxide + Nicotinamide adenine dinucleotide phosphate - reduced + Pyruvate  (cytosol)
   Genes: ECTW10119_RS08520
   Rhea 18256; KEGG R00216; MetaNetX MNXR101443

18. phosphoenolpyruvate carboxylase, reversible, EC 4.1.1.31
   proton + Oxaloacetate + hydrogenphosphate ⇌ Carbon dioxide + Water + Phosphoenolpyruvate  (cytosol)
   Genes: ECTW10119_RS00550
   MetaNetX MNXR4381

19. Dihydroxyacetone phosphotransferase, EC 2.7.1.121
   glycerone + Phosphoenolpyruvate → Dihydroxyacetone phosphate + Pyruvate  (cytosol)
   Genes: ECTW10119_RS15830 or ECTW10119_RS15830 or ECTW10119_RS15830 or ECTW10119_RS15825 or ECTW10119_RS15830 or ECTW10119_RS15820
   MetaNetX MNXR1539

20. Methylglyoxal Synthase, EC 4.2.3.3
   Dihydroxyacetone phosphate → methylglyoxal + hydrogenphosphate  (cytosol)
   Genes: ECTW10119_RS18350
   Rhea 17940; KEGG R01016; MetaNetX MNXR101551

21. Lactoylglutathione Lyase, EC 4.4.1.5
   Reduced glutathione + methylglyoxal → (R)-S-lactoylglutathionate(1-)  (cytosol)
   Genes: ECTW10119_RS13790
   Rhea 19072; KEGG R02530; MetaNetX MNXR100355

22. Hydroxyacylglutathione Hydrolase, EC 3.1.2.6
   Water + (R)-S-lactoylglutathionate(1-) → Reduced glutathione + proton + D-lactate  (cytosol)
   Genes: ECTW10119_RS22840
   Rhea 25248; KEGG R01736; MetaNetX MNXR100353

23. D-Lactate dehydrogenase irreversible, EC 1.1.2.4, 1.1.2.5
   2 Ferricytochrome c + D-lactate → 2 Ferrocytochrome C + 2 proton + Pyruvate  (cytosol)
   Genes: ECTW10119_RS14725 or ECTW10119_RS10475
   MetaNetX MNXR68632

24. D-lactate dehydrogenase, EC 1.1.2.4
   D-lactate + Ubiquinone-8 → Pyruvate + Ubiquinol-8  (cytosol)
   Genes: ECTW10119_RS14725 or ECTW10119_RS10475
   MetaNetX MNXR69308

Genes: ECTW10119_RS15620, ECTW10119_RS08560, ECTW10119_RS09590, ECTW10119_RS22970, ECTW10119_RS09690, ECTW10119_RS05050, ECTW10119_RS18320, ECTW10119_RS19810, ECTW10119_RS19805, ECTW10119_RS22110, ECTW10119_RS24455, ECTW10119_RS02700, ECTW10119_RS21085, ECTW10119_RS15830, ECTW10119_RS15825, ECTW10119_RS15820, ECTW10119_RS14725, ECTW10119_RS10475, ECTW10119_RS22840, ECTW10119_RS02710, ECTW10119_RS14635, ECTW10119_RS13790, ECTW10119_RS02620, ECTW10119_RS08520, ECTW10119_RS18350, ECTW10119_RS05055, ECTW10119_RS00575, ECTW10119_RS19045, ECTW10119_RS00570, ECTW10119_RS18640, ECTW10119_RS14735, ECTW10119_RS18785, ECTW10119_RS00550, ECTW10119_RS09685